One subsystem of Path2Models BMID000000140506, a genome-scale metabolic model of Nakamurella multipartita (strain ATCC 700099 / DSM 44233 / JCM 9543 / Y-104): 25 reactions and 30 genes.
The model assigns no subsystems; reactions are grouped by the KEGG pathway of their KEGG reaction, so a group may be only a fragment of its pathway. Arrows are two-way because the pipeline did not curate directions.

1. Acetyl-CoA:acetyl-CoA C-acetyltransferase, EC 2.3.1.16, 2.3.1.9
   CoA + acetoacetyl-CoA(4-) <-> 2 acetyl-CoA(4-)  (intracellular)
   Genes: Namu_2198 or Namu_4654

2. 3-Oxopropanoate:NAD+ oxidoreductase (decarboxylating, CoA-acetylating), EC 1.2.1.-, 1.2.1.18, 1.2.1.27
   CoA + 3-oxopropanoate + NAD(+) <-> NADH(2-) + CO(2) + acetyl-CoA(4-)  (intracellular)
   Genes: Namu_4538 or MetaCyc_GHQL_4574_MONOMER

3. 3-Oxopropanoate:NADP+ oxidoreductase (decarboxylating, CoA-acetylating), EC 1.2.1.-, 1.2.1.18
   CO(2) + acetyl-CoA(4-) + NADPH <-> CoA + 3-oxopropanoate + NADP(+)  (intracellular)
   Genes: Namu_4538

4. beta-alanine:2-oxoglutarate aminotransferase, EC 2.6.1.19, 2.6.1.55
   3-oxopropanoate + L-glutamate <-> beta-alanine zwitterion + 2-oxoglutarate  (intracellular)
   Genes: Namu_4960 or MetaCyc_GHQL_4999_MONOMER

5. L-Alanine:3-oxopropanoate aminotransferase, EC 2.6.1.18
   3-oxopropanoate + L-alanine zwitterion <-> beta-alanine zwitterion + pyruvate  (intracellular)
   Genes: Namu_4960

6. 3-oxopropanoate:NADP+ oxidoreductase (CoA-malonylating), EC 1.2.1.-, 1.2.1.18, 1.2.1.75
   H(+) + malonyl-CoA(5-) + NADPH <-> CoA + 3-oxopropanoate + NADP(+)  (intracellular)
   Genes: Namu_4538

7. Acetyl-CoA:carbon-dioxide ligase (ADP-forming), EC 6.4.1.2
   H(+) + malonyl-CoA(5-) + ADP + phosphate <-> acetyl-CoA(4-) + ATP + bicarbonate  (intracellular)
   Genes: Namu_4804 or Namu_4233

8. Propanoyl-CoA:carbon-dioxide ligase (ADP-forming), EC 6.4.1.3
   H(+) + (S)-methylmalonyl-CoA(5-) + ADP + phosphate <-> ATP + bicarbonate + propionyl-CoA(4-)  (intracellular)
   Genes: Namu_4230

9. (S)-Methylmalonate semialdehyde:NAD+ oxidoreductase (CoA-propanoylating), EC 1.2.1.27
   CoA + NAD(+) + (S)-methylmalonate semialdehyde <-> NADH(2-) + CO(2) + propionyl-CoA(4-)  (intracellular)
   Genes: Namu_4538

10. 3-Oxopropanoate:NAD+ oxidoreductase (decarboxylating, CoA-acetylating), EC 1.2.1.18
   H(+) + NADH(2-) + (R)-methylmalonyl-CoA(5-) <-> CoA + NAD(+) + (S)-methylmalonate semialdehyde  (intracellular)
   Genes: Namu_4538

11. 2-Hydroxybutyrate:NAD+ oxidoreductase, EC 1.1.1.27
   H(+) + NADH(2-) + 2-oxobutanoate <-> 2-hydroxybutyrate + NAD(+)  (intracellular)
   Genes: Namu_0206

12. Propane-1,3-diol:NAD+ 1-oxidoreductase, EC 1.1.1.1, 1.1.1.202
   H(+) + NADH(2-) + propanal <-> propan-1-ol + NAD(+)  (intracellular)
   Genes: MetaCyc_GHQL_3239_MONOMER

13. propanoyl-CoA:phosphate propanoyltransferase, EC 2.3.1.8, 2.3.1.n10
   CoA + propanoyl phosphate <-> propionyl-CoA(4-) + phosphate  (intracellular)
   Genes: Namu_0579

14. propanoyl-CoA:formate C-propanoyltransferase, EC 2.3.1.54
   formate + propionyl-CoA(4-) <-> CoA + 2-oxobutanoate  (intracellular)
   Genes: Namu_3208

15. 1-aminocyclopropane-1-carboxylate aminohydrolase (isomerizing), EC 3.5.99.7
   NH4(+) + 2-oxobutanoate <-> 1-aminocyclopropanecarboxylic acid zwitterion + H2O  (intracellular)
   Genes: Namu_2828 or MetaCyc_GHQL_2857_MONOMER

16. Propionyladenylate:CoA propionyltransferase, EC 6.2.1.1, 6.2.1.17
   H(+) + AMP + propionyl-CoA(4-) <-> CoA + propanoyl-AMP(1-)  (intracellular)
   Genes: Namu_2393 or Namu_0701 or Namu_0726

17. ATP:propanoate adenylyltransferase, EC 2.8.3.1, 6.2.1.1, 6.2.1.17
   H(+) + ATP + propionate <-> diphosphate(3-) + propanoyl-AMP(1-)  (intracellular)
   Genes: Namu_2393 or Namu_0701 or Namu_0726

18. Propanoyl-CoA:(acceptor) 2,3-oxidoreductase, EC 1.3.8.7, 1.3.99.3
   Electron-transferring flavoprotein + propionyl-CoA(4-) <-> a reduced electron-transfer flavoprotein + acryloyl-CoA(4-)  (intracellular)
   Genes: Namu_2477

19. 3-Hydroxypropionyl-CoA hydro-lyase, EC 4.2.1.116, 4.2.1.17
   H2O + acryloyl-CoA(4-) <-> 3-hydroxypropanoyl-CoA(4-)  (intracellular)
   Genes: Namu_0803

20. glycerone-phosphate phosphate-lyase (methylglyoxal-forming), EC 4.2.3.3
   methylglyoxal + phosphate <-> glycerone phosphate  (intracellular)
   Genes: Namu_3450 or MetaCyc_GHQL_3479_MONOMER

21. ATP:propanoate phosphotransferase, EC 2.7.2.1, 2.7.2.15
   ATP + propionate <-> propanoyl phosphate + ADP  (intracellular)
   Genes: Namu_0580

22. Succinate:CoA ligase (ADP-forming), EC 6.2.1.4, 6.2.1.5
   ADP + phosphate + succinyl-CoA(5-) <-> CoA + succinate(2-) + ATP  (intracellular)
   Genes: Namu_1265 or Namu_1266

23. Succinate:CoA ligase (GDP-forming), EC 6.2.1.4
   H(+) + CoA + succinate(2-) + GTP <-> GDP(2-) + phosphate + succinyl-CoA(5-)  (intracellular)
   Genes: Namu_1265 or Namu_1266

24. (R)-Methylmalonyl-CoA CoA-carbonylmutase, EC 5.4.99.2
   succinyl-CoA(5-) <-> (R)-methylmalonyl-CoA(5-)  (intracellular)
   Genes: Namu_1263 or Namu_3099 or Namu_5166 or Namu_5167

25. Methylmalonyl-CoA epimerase, EC 5.1.99.1
   (R)-methylmalonyl-CoA(5-) <-> (S)-methylmalonyl-CoA(5-)  (intracellular)
   Genes: Namu_3104

Genes: Namu_1265, Namu_1266, Namu_2198, Namu_4654, Namu_1263, Namu_3099, Namu_5166, Namu_5167, Namu_3104, Namu_4230, Namu_4538, Namu_0803, MetaCyc_GHQL_4574_MONOMER, Namu_4960, MetaCyc_GHQL_4999_MONOMER, Namu_3450, MetaCyc_GHQL_3479_MONOMER, Namu_4804, Namu_4233, Namu_0579, Namu_3208, Namu_2393, Namu_0701, Namu_0726, Namu_0580, Namu_2477, Namu_2828, MetaCyc_GHQL_2857_MONOMER, Namu_0206, MetaCyc_GHQL_3239_MONOMER

Subsystem: Propanoate metabolism